Glycerophospholipid metabolism in Clostridium beijerinckii NCIMB 14988
Subsystem of EMBL GEMs Clostridium beijerinckii NCIMB 14988, a genome-scale metabolic model of Clostridium beijerinckii NCIMB 14988. It holds 100 reactions and 15 genes.
The model file names no subsystems; reactions are grouped by the subsystem or pathway that their identifiers have in BiGG, VMH, KEGG or MetaCyc, so a group may be only a fragment of its pathway.

1. 2-acyl-glycerophospho-ethanolamine acyltransferase (n-C14:1)
   2-Acyl-sn-glycero-3-phosphoethanolamine (n-C14:1) + ATP + Tetradecenoate (n-C14:1) → AMP + Phosphatidylethanolamine (ditetradec-7-enoyl, n-C14:1) + Diphosphate  (cytosol)

2. Aldose reductase (acetol)
   Acetol + H+ + NADH → (R)-Propane-1,2-diol + NAD+  (cytosol)
   Genes: WP_041896351.1

3. Diacylglycerol kinase (n-C12:0)
   1,2-Diacyl-sn-glycerol (didodecanoyl, n-C12:0) + ATP → ADP + H+ + 1,2-didodecanoyl-sn-glycerol 3-phosphate  (cytosol)
   Genes: KDJ94_RS04630

4. CDP-diacylglycerol synthetase (n-C12:0), EC 2.7.7.41
   CTP + H+ + 1,2-didodecanoyl-sn-glycerol 3-phosphate → CDP-1,2-didodecanoylglycerol + Diphosphate  (cytosol)
   Genes: WP_041894976.1 or WP_041894988.1

5. Phosphatidylglycerol synthase (n-C12:0), EC 2.7.8.5
   CDP-1,2-didodecanoylglycerol + Glycerol 3-phosphate → CMP + H+ + Phosphatidylglycerophosphate (didodecanoyl, n-C12:0)  (cytosol)
   Genes: pgsA

6. Phosphatidylglycerol phosphate phosphatase (n-C14:0), EC 3.1.3.27
   H2O + Phosphatidylglycerophosphate (didodecanoyl, n-C12:0) → Phosphatidylglycerol (didodecanoyl, n-C12:0) + Phosphate  (cytosol)

7. Phosphatidylserine syntase (n-C12:0), EC 2.7.8.8
   CDP-1,2-didodecanoylglycerol + L-Serine → CMP + H+ + Phosphatidylserine (didodecanoyl, n-C12:0)  (cytosol)
   Genes: pssA

8. Phosphatidylserine decarboxylase (n-C12:0), EC 4.1.1.65
   H+ + Phosphatidylserine (didodecanoyl, n-C12:0) → CO2 + Phosphatidylethanolamine (didodecanoyl, n-C12:0)  (cytosol)
   Genes: KDJ94_RS00140

9. Diacylglycerol kinase (n-C14:0)
   1,2-Diacyl-sn-glycerol (ditetradecanoyl, n-C14:0) + ATP → ADP + H+ + 1,2-ditetradecanoyl-sn-glycerol 3-phosphate  (cytosol)
   Genes: KDJ94_RS04630

10. CDP-diacylglycerol synthetase (n-C14:0), EC 2.7.7.41
   CTP + H+ + 1,2-ditetradecanoyl-sn-glycerol 3-phosphate → CDP-1,2-ditetradecanoylglycerol + Diphosphate  (cytosol)
   Genes: WP_041894976.1 or WP_041894988.1

11. Phosphatidylglycerol synthase (n-C14:0)
   CDP-1,2-ditetradecanoylglycerol + Glycerol 3-phosphate → CMP + H+ + Phosphatidylglycerophosphate (ditetradecanoyl, n-C14:0)  (cytosol)
   Genes: pgsA

12. Phosphatidylglycerol phosphate phosphatase (n-C14:0)
   H2O + Phosphatidylglycerophosphate (ditetradecanoyl, n-C14:0) → Phosphatidylglycerol (ditetradecanoyl, n-C14:0) + Phosphate  (cytosol)

13. Phosphatidylserine syntase (n-C14:0)
   CDP-1,2-ditetradecanoylglycerol + L-Serine → CMP + H+ + Phosphatidylserine (ditetradecanoyl, n-C14:0)  (cytosol)
   Genes: pssA

14. Phosphatidylserine decarboxylase (n-C14:0)
   H+ + Phosphatidylserine (ditetradecanoyl, n-C14:0) → CO2 + Phosphatidylethanolamine (ditetradecanoyl, n-C14:0)  (cytosol)
   Genes: KDJ94_RS00140

15. Diacylglycerol kinase (n-C16:0), EC 2.7.1.107
   1,2-Diacyl-sn-glycerol (dihexadecanoyl, n-C16:0) + ATP → ADP + H+ + 1,2-dihexadecanoyl-sn-glycerol 3-phosphate  (cytosol)
   Genes: KDJ94_RS04630

16. CDP-diacylglycerol synthetase (n-C16:0), EC 2.7.7.41
   CTP + H+ + 1,2-dihexadecanoyl-sn-glycerol 3-phosphate → CDP-1,2-dihexadecanoylglycerol + Diphosphate  (cytosol)
   Genes: WP_041894976.1 or WP_041894988.1

17. Phosphatidylglycerol synthase (n-C16:0), EC 2.7.8.5
   CDP-1,2-dihexadecanoylglycerol + Glycerol 3-phosphate → CMP + H+ + Phosphatidylglycerophosphate (dihexadecanoyl, n-C16:0)  (cytosol)
   Genes: pgsA

18. Phosphatidylglycerol phosphate phosphatase (n-C16:0), EC 3.1.3.27
   H2O + Phosphatidylglycerophosphate (dihexadecanoyl, n-C16:0) → Phosphatidylglycerol (dihexadecanoyl, n-C16:0) + Phosphate  (cytosol)

19. Phosphatidylserine syntase (n-C16:0), EC 2.7.8.8
   CDP-1,2-dihexadecanoylglycerol + L-Serine → CMP + H+ + Phosphatidylserine (dihexadecanoyl, n-C16:0)  (cytosol)
   Genes: pssA

20. Phosphatidylserine decarboxylase (n-C16:0), EC 4.1.1.65
   H+ + Phosphatidylserine (dihexadecanoyl, n-C16:0) → CO2 + Phosphatidylethanolamine (dihexadecanoyl, n-C16:0)  (cytosol)
   Genes: KDJ94_RS00140

21. Diacylglycerol kinase (n-C16:1)
   1,2-Diacyl-sn-glycerol (dihexadec-9-enoyl, n-C16:1) + ATP → ADP + H+ + 1,2-dihexadec-9-enoyl-sn-glycerol 3-phosphate  (cytosol)
   Genes: KDJ94_RS04630

22. CDP-diacylglycerol synthetase (n-C16:1), EC 2.7.7.41
   CTP + H+ + 1,2-dihexadec-9-enoyl-sn-glycerol 3-phosphate → CDP-1,2-dihexadec-9-enoylglycerol + Diphosphate  (cytosol)
   Genes: WP_041894976.1 or WP_041894988.1

23. Phosphatidylglycerol synthase (n-C16:1), EC 2.7.8.5
   CDP-1,2-dihexadec-9-enoylglycerol + Glycerol 3-phosphate → CMP + H+ + Phosphatidylglycerophosphate (dihexadec-9-enoyl, n-C16:1)  (cytosol)
   Genes: pgsA

24. Phosphatidylglycerol phosphate phosphatase (n-C16:1), EC 3.1.3.27
   H2O + Phosphatidylglycerophosphate (dihexadec-9-enoyl, n-C16:1) → Phosphatidylglycerol (dihexadec-9-enoyl, n-C16:1) + Phosphate  (cytosol)

25. Phosphatidylserine syntase (n-C16:1), EC 2.7.8.8
   CDP-1,2-dihexadec-9-enoylglycerol + L-Serine → CMP + H+ + Phosphatidylserine (dihexadec-9-enoyl, n-C16:1)  (cytosol)
   Genes: pssA

26. Phosphatidylserine decarboxylase (n-C16:1), EC 4.1.1.65
   H+ + Phosphatidylserine (dihexadec-9-enoyl, n-C16:1) → CO2 + Phosphatidylethanolamine (dihexadec-9enoyl, n-C16:1)  (cytosol)
   Genes: KDJ94_RS00140

27. Diacylglycerol kinase (n-C18:0)
   1,2-Diacyl-sn-glycerol (dioctadecanoyl, n-C18:0) + ATP → ADP + H+ + 1,2-dioctadecanoyl-sn-glycerol 3-phosphate  (cytosol)
   Genes: KDJ94_RS04630

28. CDP-diacylglycerol synthetase (n-C18:0), EC 2.7.7.41
   CTP + H+ + 1,2-dioctadecanoyl-sn-glycerol 3-phosphate → CDP-1,2-dioctadecanoylglycerol + Diphosphate  (cytosol)
   Genes: WP_041894976.1 or WP_041894988.1

29. Phosphatidylglycerol synthase (n-C18:0), EC 2.7.8.5
   CDP-1,2-dioctadecanoylglycerol + Glycerol 3-phosphate → CMP + H+ + Phosphatidylglycerophosphate (dioctadecanoyl, n-C18:0)  (cytosol)
   Genes: pgsA

30. Phosphatidylglycerol phosphate phosphatase (n-C18:0), EC 3.1.3.27
   H2O + Phosphatidylglycerophosphate (dioctadecanoyl, n-C18:0) → Phosphatidylglycerol (dioctadecanoyl, n-C18:0) + Phosphate  (cytosol)

31. Phosphatidylserine syntase (n-C18:0), EC 2.7.8.8
   CDP-1,2-dioctadecanoylglycerol + L-Serine → CMP + H+ + Phosphatidylserine (dioctadecanoyl, n-C18:0)  (cytosol)
   Genes: pssA

32. Phosphatidylserine decarboxylase (n-C18:0), EC 4.1.1.65
   H+ + Phosphatidylserine (dioctadecanoyl, n-C18:0) → CO2 + Phosphatidylethanolamine (dioctadecanoyl, n-C18:0)  (cytosol)
   Genes: KDJ94_RS00140

33. Diacylglycerol kinase (n-C18:1)
   1,2-Diacyl-sn-glycerol (dioctadec-11-enoyl, n-C18:1) + ATP → ADP + H+ + 1,2-dioctadec-11-enoyl-sn-glycerol 3-phosphate  (cytosol)
   Genes: KDJ94_RS04630

34. CDP-diacylglycerol synthetase (n-C18:1), EC 2.7.7.41
   CTP + H+ + 1,2-dioctadec-11-enoyl-sn-glycerol 3-phosphate → CDP-1,2-dioctadec-11-enoylglycerol + Diphosphate  (cytosol)
   Genes: WP_041894976.1 or WP_041894988.1

35. Phosphatidylglycerol synthase (n-C18:1), EC 2.7.8.5
   CDP-1,2-dioctadec-11-enoylglycerol + Glycerol 3-phosphate → CMP + H+ + Phosphatidylglycerophosphate (dioctadec-11-enoyl, n-C18:1)  (cytosol)
   Genes: pgsA

36. Phosphatidylglycerol phosphate phosphatase (n-C18:1), EC 3.1.3.27
   H2O + Phosphatidylglycerophosphate (dioctadec-11-enoyl, n-C18:1) → Phosphatidylglycerol (dioctadec-11-enoyl, n-C18:1) + Phosphate  (cytosol)

37. Phosphatidylserine syntase (n-C18:1), EC 2.7.8.8
   CDP-1,2-dioctadec-11-enoylglycerol + L-Serine → CMP + H+ + Phosphatidylserine (dioctadec-11-enoyl, n-C18:1)  (cytosol)
   Genes: pssA

38. Phosphatidylserine decarboxylase (n-C18:1), EC 4.1.1.65
   H+ + Phosphatidylserine (dioctadec-11-enoyl, n-C18:1) → CO2 + Phosphatidylethanolamine (dioctadec-11-enoyl, n-C18:1)  (cytosol)
   Genes: KDJ94_RS00140

39. Lysophospholipase L2 (2-acylglycerophosphoethanolamine, n-C12:0)
   2-Acyl-sn-glycero-3-phosphoethanolamine (n-C12:0) + H2O → Dodecanoate (n-C12:0) + Sn-Glycero-3-phosphoethanolamine + H+  (cytosol)
   Genes: WP_041899270.1 or WP_061114950.1

40. Glycerophosphodiester phosphodiesterase (Glycerophosphoethanolamine), EC 3.1.4.46
   Sn-Glycero-3-phosphoethanolamine + H2O → Ethanolamine + Glycerol 3-phosphate + H+  (cytosol)
   Genes: WP_041896693.1

41. Glycerol-3-phosphate acyltransferase (C12:0), EC 2.3.1.15
   Dodecanoyl-ACP (n-C12:0ACP) + Glycerol 3-phosphate → 1-dodecanoyl-sn-glycerol 3-phosphate + Acyl carrier protein  (cytosol)
   Genes: WP_039772273.1

42. 1-tetradecanoyl-sn-glycerol 3-phosphate O-acyltransferase (n-C12:0), EC 2.3.1.51
   1-dodecanoyl-sn-glycerol 3-phosphate + Dodecanoyl-ACP (n-C12:0ACP) → Acyl carrier protein + 1,2-didodecanoyl-sn-glycerol 3-phosphate  (cytosol)
   Genes: WP_041894035.1 or WP_041900719.1

43. Glycerol-3-phosphate acyltransferase (C14:0), EC 2.3.1.15
   Glycerol 3-phosphate + Myristoyl-ACP (n-C14:0ACP) → 1-tetradecanoyl-sn-glycerol 3-phosphate + Acyl carrier protein  (cytosol)
   Genes: WP_039772273.1

44. 1-tetradecanoyl-sn-glycerol 3-phosphate O-acyltransferase (n-C14:0), EC 2.3.1.51
   1-tetradecanoyl-sn-glycerol 3-phosphate + Myristoyl-ACP (n-C14:0ACP) → Acyl carrier protein + 1,2-ditetradecanoyl-sn-glycerol 3-phosphate  (cytosol)
   Genes: WP_041894035.1 or WP_041900719.1

45. Glycerol-3-phosphate acyltransferase (C16:0), EC 2.3.1.15
   Glycerol 3-phosphate + Palmitoyl-ACP (n-C16:0ACP) → 1-hexadecanoyl-sn-glycerol 3-phosphate + Acyl carrier protein  (cytosol)
   Genes: WP_039772273.1

46. 1-hexadecanoyl-sn-glycerol 3-phosphate O-acyltransferase (n-C16:0), EC 2.3.1.51
   1-hexadecanoyl-sn-glycerol 3-phosphate + Palmitoyl-ACP (n-C16:0ACP) → Acyl carrier protein + 1,2-dihexadecanoyl-sn-glycerol 3-phosphate  (cytosol)
   Genes: WP_041894035.1 or WP_041900719.1

47. Glycerol-3-phosphate acyltransferase (C16:1), EC 2.3.1.15
   Glycerol 3-phosphate + Cis-hexadec-9-enoyl-[acyl-carrier protein] (n-C16:1) → 1-hexadec-9-enoyl-sn-glycerol 3-phosphate + Acyl carrier protein  (cytosol)
   Genes: WP_039772273.1

48. 1-hexadec-7-enoyl-sn-glycerol 3-phosphate O-acyltransferase (n-C16:1), EC 2.3.1.51
   1-hexadec-9-enoyl-sn-glycerol 3-phosphate + Cis-hexadec-9-enoyl-[acyl-carrier protein] (n-C16:1) → Acyl carrier protein + 1,2-dihexadec-9-enoyl-sn-glycerol 3-phosphate  (cytosol)
   Genes: WP_041894035.1 or WP_041900719.1

49. Glycerol-3-phosphate acyltransferase (C18:0), EC 2.3.1.15
   Glycerol 3-phosphate + Octadecanoyl-ACP (n-C18:0ACP) → 1-octadecanoyl-sn-glycerol 3-phosphate + Acyl carrier protein  (cytosol)
   Genes: WP_039772273.1

50. 1-octadecanoyl-sn-glycerol 3-phosphate O-acyltransferase (n-C18:0), EC 2.3.1.51
   1-octadecanoyl-sn-glycerol 3-phosphate + Octadecanoyl-ACP (n-C18:0ACP) → Acyl carrier protein + 1,2-dioctadecanoyl-sn-glycerol 3-phosphate  (cytosol)
   Genes: WP_041894035.1 or WP_041900719.1

51. Glycerol-3-phosphate acyltransferase (C18:1), EC 2.3.1.15
   Glycerol 3-phosphate + Cis-octadec-11-enoyl-[acyl-carrier protein] (n-C18:1) → 1-octadec-11-enoyl-sn-glycerol 3-phosphate + Acyl carrier protein  (cytosol)
   Genes: WP_039772273.1

52. 1-octadec-7-enoyl-sn-glycerol 3-phosphate O-acyltransferase (n-C18:1), EC 2.3.1.51
   1-octadec-11-enoyl-sn-glycerol 3-phosphate + Cis-octadec-11-enoyl-[acyl-carrier protein] (n-C18:1) → Acyl carrier protein + 1,2-dioctadec-11-enoyl-sn-glycerol 3-phosphate  (cytosol)
   Genes: WP_041894035.1 or WP_041900719.1

53. Glycerol-3-phosphate dehydrogenase (NAD), EC 1.1.1.94
   Glycerol 3-phosphate + NAD+ ⇌ Dihydroxyacetone phosphate + H+ + NADH  (cytosol)
   Genes: WP_041897094.1 or WP_041900000.1

54. Lysophospholipase L2 (2-acylglycerophosphoethanolamine, n-C14:0)
   2-Acyl-sn-glycero-3-phosphoethanolamine (n-C14:0) + H2O → Sn-Glycero-3-phosphoethanolamine + H+ + Tetradecanoate (n-C14:0)  (cytosol)
   Genes: WP_041899270.1 or WP_061114950.1

55. Lysophospholipase L2 (2-acylglycerophosphoethanolamine, n-C16:0), EC 3.1.1.5
   2-Acyl-sn-glycero-3-phosphoethanolamine (n-C16:0) + H2O → Sn-Glycero-3-phosphoethanolamine + H+ + Hexadecanoate (n-C16:0)  (cytosol)
   Genes: WP_041899270.1 or WP_061114950.1

56. Lysophospholipase L2 (2-acylglycerophosphoethanolamine, n-C16:1)
   2-Acyl-sn-glycero-3-phosphoethanolamine (n-C16:1) + H2O → Sn-Glycero-3-phosphoethanolamine + H+ + Hexadecenoate (n-C16:1)  (cytosol)
   Genes: WP_041899270.1 or WP_061114950.1

57. Lysophospholipase L2 (2-acylglycerophosphoethanolamine, n-C18:0), EC 3.1.1.5
   2-Acyl-sn-glycero-3-phosphoethanolamine (n-C18:0) + H2O → Sn-Glycero-3-phosphoethanolamine + H+ + Octadecanoate (n-C18:0)  (cytosol)
   Genes: WP_041899270.1 or WP_061114950.1

58. Lysophospholipase L2 (2-acylglycerophosphoethanolamine, n-C18:1)
   2-Acyl-sn-glycero-3-phosphoethanolamine (n-C18:1) + H2O → Sn-Glycero-3-phosphoethanolamine + H+ + Octadecenoate (n-C18:1)  (cytosol)
   Genes: WP_041899270.1 or WP_061114950.1

59. Lysophospholipase L2 (2-acylglycerophosphoglycerol, n-C12:0)
   2-Acyl-sn-glycero-3-phosphoglycerol (n-C12:0) + H2O → Dodecanoate (n-C12:0) + Glycerophosphoglycerol + H+  (cytosol)
   Genes: WP_041899270.1 or WP_061114950.1

60. Glycerophosphodiester phosphodiesterase (Glycerophosphoglycerol), EC 3.1.4.46
   Glycerophosphoglycerol + H2O → Glycerol + Glycerol 3-phosphate + H+  (cytosol)
   Genes: WP_041896693.1

61. Lysophospholipase L2 (2-acylglycerophosphoglycerol, n-C14:0)
   2-Acyl-sn-glycero-3-phosphoglycerol (n-C14:0) + H2O → Glycerophosphoglycerol + H+ + Tetradecanoate (n-C14:0)  (cytosol)
   Genes: WP_041899270.1 or WP_061114950.1

62. Lysophospholipase L2 (2-acylglycerophosphoglycerol, n-C16:0)
   2-Acyl-sn-glycero-3-phosphoglycerol (n-C16:0) + H2O → Glycerophosphoglycerol + H+ + Hexadecanoate (n-C16:0)  (cytosol)
   Genes: WP_041899270.1 or WP_061114950.1

63. Lysophospholipase L2 (2-acylglycerophosphoglycerol, n-C18:0)
   2-Acyl-sn-glycero-3-phosphoglycerol (n-C18:0) + H2O → Glycerophosphoglycerol + H+ + Octadecanoate (n-C18:0)  (cytosol)
   Genes: WP_041899270.1 or WP_061114950.1

64. Lysophospholipase L2 (2-acylglycerophosphoglycerol, n-C18:1)
   2-Acyl-sn-glycero-3-phosphoglycerol (n-C18:1) + H2O → Glycerophosphoglycerol + H+ + Octadecenoate (n-C18:1)  (cytosol)
   Genes: WP_041899270.1 or WP_061114950.1

65. Phosphatidylglycerol phosphate phosphatase (periplasm, n-C14:0), EC 3.1.3.27
   H2O + Phosphatidylglycerophosphate (didodecanoyl, n-C12:0) → Phosphatidylglycerol (didodecanoyl, n-C12:0) + Phosphate  (periplasm)

66. Cardiolipin synthase (periplasmic, n-C12:0)
   2 Phosphatidylglycerol (didodecanoyl, n-C12:0) ⇌ Cardiolipin (tetradodecanoyl, n-C12:0) + Glycerol  (periplasm)

67. Cardiolipin hydrolase (periplasm, n-C12:0)
   Cardiolipin (tetradodecanoyl, n-C12:0) + H2O → H+ + 1,2-didodecanoyl-sn-glycerol 3-phosphate + Phosphatidylglycerol (didodecanoyl, n-C12:0)  (periplasm)

68. Phosphatidate phosphatase (periplasmic, n-C12:0)
   H2O + 1,2-didodecanoyl-sn-glycerol 3-phosphate → 1,2-Diacyl-sn-glycerol (didodecanoyl, n-C12:0) + Phosphate  (periplasm)

69. Phospholipase A1 (phosphatidylglycerol, n-C12:0) (periplasm)
   H2O + Phosphatidylglycerol (didodecanoyl, n-C12:0) → 2-Acyl-sn-glycero-3-phosphoglycerol (n-C12:0) + Dodecanoate (n-C12:0) + H+  (periplasm)

70. Cardiolipin synthase (periplasmic, n-C14:0)
   2 Phosphatidylglycerol (ditetradecanoyl, n-C14:0) ⇌ Cardiolipin (tetratetradecanoyl, n-C14:0) + Glycerol  (periplasm)

71. Cardiolipin hydrolase (periplasm, n-C14:0)
   Cardiolipin (tetratetradecanoyl, n-C14:0) + H2O → H+ + 1,2-ditetradecanoyl-sn-glycerol 3-phosphate + Phosphatidylglycerol (ditetradecanoyl, n-C14:0)  (periplasm)

72. Phosphatidate phosphatase (periplasmic, n-C14:0)
   H2O + 1,2-ditetradecanoyl-sn-glycerol 3-phosphate → 1,2-Diacyl-sn-glycerol (ditetradecanoyl, n-C14:0) + Phosphate  (periplasm)

73. Phospholipase A1 (phosphatidylglycerol, n-C14:0) (periplasm)
   H2O + Phosphatidylglycerol (ditetradecanoyl, n-C14:0) → 2-Acyl-sn-glycero-3-phosphoglycerol (n-C14:0) + H+ + Tetradecanoate (n-C14:0)  (periplasm)

74. Cardiolipin synthase (periplasmic, n-C16:0)
   2 Phosphatidylglycerol (dihexadecanoyl, n-C16:0) ⇌ Cardiolipin (tetrahexadecanoyl, n-C16:0) + Glycerol  (periplasm)

75. Cardiolipin hydrolase (periplasm, n-C16:0)
   Cardiolipin (tetrahexadecanoyl, n-C16:0) + H2O → H+ + 1,2-dihexadecanoyl-sn-glycerol 3-phosphate + Phosphatidylglycerol (dihexadecanoyl, n-C16:0)  (periplasm)

76. Phosphatidate phosphatase (periplasmic, n-C16:0), EC 3.1.3.4
   H2O + 1,2-dihexadecanoyl-sn-glycerol 3-phosphate → 1,2-Diacyl-sn-glycerol (dihexadecanoyl, n-C16:0) + Phosphate  (periplasm)

77. Phospholipase A1 (phosphatidylglycerol, n-C16:0) (periplasm)
   H2O + Phosphatidylglycerol (dihexadecanoyl, n-C16:0) → 2-Acyl-sn-glycero-3-phosphoglycerol (n-C16:0) + H+ + Hexadecanoate (n-C16:0)  (periplasm)

78. Cardiolipin synthase (periplasmic, n-C16:1)
   2 Phosphatidylglycerol (dihexadec-9-enoyl, n-C16:1) ⇌ Cardiolipin (tetrahexadec-9-enoyl, n-C16:1) + Glycerol  (periplasm)

79. Cardiolipin hydrolase (periplasm, n-C16:1)
   Cardiolipin (tetrahexadec-9-enoyl, n-C16:1) + H2O → H+ + 1,2-dihexadec-9-enoyl-sn-glycerol 3-phosphate + Phosphatidylglycerol (dihexadec-9-enoyl, n-C16:1)  (periplasm)

80. Phosphatidate phosphatase (periplasmic, n-C16:1)
   H2O + 1,2-dihexadec-9-enoyl-sn-glycerol 3-phosphate → 1,2-Diacyl-sn-glycerol (dihexadec-9-enoyl, n-C16:1) + Phosphate  (periplasm)

81. Cardiolipin synthase (periplasmic, n-C18:0)
   2 Phosphatidylglycerol (dioctadecanoyl, n-C18:0) ⇌ Cardiolipin (tetraoctadecanoyl, n-C18:0) + Glycerol  (periplasm)

82. Cardiolipin hydrolase (periplasm, n-C18:0)
   Cardiolipin (tetraoctadecanoyl, n-C18:0) + H2O → H+ + 1,2-dioctadecanoyl-sn-glycerol 3-phosphate + Phosphatidylglycerol (dioctadecanoyl, n-C18:0)  (periplasm)

83. Phosphatidate phosphatase (periplasmic, n-C18:0)
   H2O + 1,2-dioctadecanoyl-sn-glycerol 3-phosphate → 1,2-Diacyl-sn-glycerol (dioctadecanoyl, n-C18:0) + Phosphate  (periplasm)

84. Phospholipase A1 (phosphatidylglycerol, n-C18:0) (periplasm)
   H2O + Phosphatidylglycerol (dioctadecanoyl, n-C18:0) → 2-Acyl-sn-glycero-3-phosphoglycerol (n-C18:0) + H+ + Octadecanoate (n-C18:0)  (periplasm)

85. Cardiolipin synthase (periplasmic, n-C18:1)
   2 Phosphatidylglycerol (dioctadec-11-enoyl, n-C18:1) ⇌ Cardiolipin (tetraoctadec-11-enoyl, n-C18:1) + Glycerol  (periplasm)

86. Cardiolipin hydrolase (periplasm, n-C18:1)
   Cardiolipin (tetraoctadec-11-enoyl, n-C18:1) + H2O → H+ + 1,2-dioctadec-11-enoyl-sn-glycerol 3-phosphate + Phosphatidylglycerol (dioctadec-11-enoyl, n-C18:1)  (periplasm)

87. Phosphatidate phosphatase (periplasmic, n-C18:1)
   H2O + 1,2-dioctadec-11-enoyl-sn-glycerol 3-phosphate → 1,2-Diacyl-sn-glycerol (dioctadec-11-enoyl, n-C18:1) + Phosphate  (periplasm)

88. Phospholipase A1 (phosphatidylglycerol, n-C18:1) (periplasm)
   H2O + Phosphatidylglycerol (dioctadec-11-enoyl, n-C18:1) → 2-Acyl-sn-glycero-3-phosphoglycerol (n-C18:1) + H+ + Octadecenoate (n-C18:1)  (periplasm)

89. Phosphatidylglycerol phosphate phosphatase (periplasm, n-C14:0)
   H2O + Phosphatidylglycerophosphate (ditetradecanoyl, n-C14:0) → Phosphatidylglycerol (ditetradecanoyl, n-C14:0) + Phosphate  (periplasm)

90. Phosphatidylglycerol phosphate phosphatase (periplasm, n-C16:0), EC 3.1.3.27
   H2O + Phosphatidylglycerophosphate (dihexadecanoyl, n-C16:0) → Phosphatidylglycerol (dihexadecanoyl, n-C16:0) + Phosphate  (periplasm)

91. Phosphatidylglycerol phosphate phosphatase (periplasm, n-C16:1), EC 3.1.3.27
   H2O + Phosphatidylglycerophosphate (dihexadec-9-enoyl, n-C16:1) → Phosphatidylglycerol (dihexadec-9-enoyl, n-C16:1) + Phosphate  (periplasm)

92. Phosphatidylglycerol phosphate phosphatase (periplasm, n-C18:0), EC 3.1.3.27
   H2O + Phosphatidylglycerophosphate (dioctadecanoyl, n-C18:0) → Phosphatidylglycerol (dioctadecanoyl, n-C18:0) + Phosphate  (periplasm)

93. Phosphatidylglycerol phosphate phosphatase (periplasm, n-C18:1), EC 3.1.3.27
   H2O + Phosphatidylglycerophosphate (dioctadec-11-enoyl, n-C18:1) → Phosphatidylglycerol (dioctadec-11-enoyl, n-C18:1) + Phosphate  (periplasm)

94. Phospholipase A1 (phosphatidylethanolamine, n-C12:0) (periplasm)
   H2O + Phosphatidylethanolamine (didodecanoyl, n-C12:0) → 2-Acyl-sn-glycero-3-phosphoethanolamine (n-C12:0) + Dodecanoate (n-C12:0) + H+  (periplasm)

95. Phospholipase A1 (phosphatidylethanolamine, n-C14:0) (periplasm)
   H2O + Phosphatidylethanolamine (ditetradecanoyl, n-C14:0) → 2-Acyl-sn-glycero-3-phosphoethanolamine (n-C14:0) + H+ + Tetradecanoate (n-C14:0)  (periplasm)

96. Phospholipase A1 (phosphatidylethanolamine, n-C14:1) (periplasm)
   H2O + Phosphatidylethanolamine (ditetradec-7-enoyl, n-C14:1) → 2-Acyl-sn-glycero-3-phosphoethanolamine (n-C14:1) + H+ + Tetradecenoate (n-C14:1)  (periplasm)

97. Phospholipase A1 (phosphatidylethanolamine, n-C16:0) (periplasm), EC 3.1.1.32
   H2O + Phosphatidylethanolamine (dihexadecanoyl, n-C16:0) → 2-Acyl-sn-glycero-3-phosphoethanolamine (n-C16:0) + H+ + Hexadecanoate (n-C16:0)  (periplasm)

98. Phospholipase A1 (phosphatidylethanolamine, n-C16:1) (periplasm)
   H2O + Phosphatidylethanolamine (dihexadec-9enoyl, n-C16:1) → 2-Acyl-sn-glycero-3-phosphoethanolamine (n-C16:1) + H+ + Hexadecenoate (n-C16:1)  (periplasm)

99. Phospholipase A1 (phosphatidylethanolamine, n-C18:0) (periplasm), EC 3.1.1.32
   H2O + Phosphatidylethanolamine (dioctadecanoyl, n-C18:0) → 2-Acyl-sn-glycero-3-phosphoethanolamine (n-C18:0) + H+ + Octadecanoate (n-C18:0)  (periplasm)

100. Phospholipase A1 (phosphatidylethanolamine, n-C18:1) (periplasm)
   H2O + Phosphatidylethanolamine (dioctadec-11-enoyl, n-C18:1) → 2-Acyl-sn-glycero-3-phosphoethanolamine (n-C18:1) + H+ + Octadecenoate (n-C18:1)  (periplasm)

Genes: WP_041894035.1, WP_041900719.1, WP_041896351.1, KDJ94_RS04630, WP_041894976.1, WP_041894988.1, WP_039772273.1, WP_041897094.1, WP_041900000.1, WP_041896693.1, WP_041899270.1, WP_061114950.1, pgsA, KDJ94_RS00140, pssA